Nucleotide interconversion in Staphylococcus aureus M0173
Subsystem of AGORA2 Staphylococcus aureus M0173, a genome-scale metabolic model of Staphylococcus aureus M0173, version 2.01. It holds 67 reactions and 30 genes.

1. 2,3-Cyclic UMP 3-nucleotidohydrolase, EC 3.1.4.16
   2,3-cyclic UMP(1-) + H2O => 3-UMP(2-) + H+  (cytosol)
   Genes: SWU_RS09050 or SWU_RS13110
   MetaNetX MNXR34

2. 2,3-Cyclic CMP 3-nucleotidohydrolase, EC 3.1.4.16
   2,3-Cyclic CMP + H2O => 3-cmp + H+  (cytosol)
   Genes: SWU_RS09050 or SWU_RS13110
   MetaNetX MNXR35

3. 2,3-Cyclic AMP 3-nucleotidohydrolase, EC 3.1.4.16
   2,3-Cyclic AMP + H2O => 3-AMP(2-) + H+  (cytosol)
   Genes: SWU_RS13110 or SWU_RS09050
   MetaNetX MNXR36

4. 2,3-Cyclic GMP 3-nucleotidohydrolase, EC 3.1.4.16
   2,3-Cyclic GMP + H2O => 3-GMP + H+  (cytosol)
   Genes: SWU_RS13110 or SWU_RS09050
   MetaNetX MNXR37

5. Adenylate Kinase, EC 2.7.4.3
   AMP + ATP <=> 2 ADP  (cytosol)
   Genes: 1157013.3.391_17.peg
   Rhea 12976; KEGG R00127; MetaNetX MNXR95450

6. adenylate kinase (Inorganic triphosphate), EC 2.7.4.3
   AMP + triphosphate(5-) <=> ADP + Diphosphate  (cytosol)
   Genes: SWU_RS06030
   MetaNetX MNXR480

7. Adentylate Kinase (GTP), EC 2.7.4.10, 2.7.4.4
   AMP + GTP <=> ADP + GDP  (cytosol)
   Genes: 1157013.3.391_17.peg
   MetaNetX MNXR95452

8. Adenylate Cyclase, EC 4.6.1.1
   ATP => 3,5-cyclic AMP(1-) + Diphosphate  (cytosol)
   Genes: SWU_RS13010 or SWU_RS13010
   Rhea 15392; KEGG R00089; MetaNetX MNXR95444

9. ADPribose Diphosphatase, EC 3.6.1.13
   ADPribose + H2O => AMP + 2 H+ + alpha-D-Ribose 5-phosphate  (cytosol)
   Genes: SWU_RS15445
   MetaNetX MNXR95480

10. 3, 5-Bisphosphate Nucleotidase, EC 3.1.3.7, 3.1.3.97
   H2O + adenosine 3,5-bismonophosphate(4-) => AMP + phosphate  (cytosol)
   Rhea 10043; KEGG R00188; MetaNetX MNXR96321

11. ATPcytidine 5-Phosphotransferase, EC 2.7.1.213, 2.7.1.48
   ATP + Cytidine => ADP + CMP + H+  (cytosol)
   Genes: SWU_RS15995
   Rhea 24677; KEGG R00513; MetaNetX MNXR97041

12. cytidine kinase (GTP), EC 2.7.1.213, 2.7.1.48
   Cytidine + GTP => CMP + GDP + H+  (cytosol)
   Genes: SWU_RS15995
   Rhea 28165; KEGG R00517; MetaNetX MNXR97042

13. Cytidylate Kinase (CMP), EC 2.7.4.14, 2.7.4.25
   ATP + CMP <=> ADP + CDP  (cytosol)
   Genes: SWU_RS15335
   Rhea 11603; KEGG R00512; MetaNetX MNXR97047

14. adenylate kinase (CTP)
   AMP + CTP <=> ADP + CDP  (cytosol)
   Genes: 1157013.3.391_17.peg

15. Nucleoside-Diphosphate Kinase (ATP:CDP), EC 2.7.4.6
   ATP + CDP <=> ADP + CTP  (cytosol)
   Genes: SWU_RS15295
   Rhea 25240; KEGG R00570; MetaNetX MNXR101936

16. ribonucleoside-triphosphate reductase (CTP), EC 1.17.4.2
   CTP + Reduced thioredoxin => dCTP + H2O + Oxidized thioredoxin  (cytosol)
   Genes: SWU_RS07930
   KEGG R02022; MetaNetX MNXR104076

17. adenylate kinase (dCTP)
   AMP + dCTP <=> ADP + dCDP  (cytosol)
   Genes: 1157013.3.391_17.peg

18. Cytidylate Kinase (dCMP), EC 2.7.4.13, 2.7.4.14, 2.7.4.25
   ATP + dCMP <=> ADP + dCDP  (cytosol)
   Genes: SWU_RS15335
   Rhea 25097; KEGG R01665; MetaNetX MNXR97053

19. Nucleoside-Diphosphate Kinase (ATP:dCDP), EC 2.7.4.6
   ATP + dCDP <=> ADP + dCTP  (cytosol)
   Genes: SWU_RS15295
   Rhea 27681; KEGG R02326; MetaNetX MNXR101939

20. Ribonucleoside-Diphosphate Reductase (CDP), EC 1.17.4.1
   CDP + Reduced thioredoxin => dCDP + H2O + Oxidized thioredoxin  (cytosol)
   Genes: SWU_RS11905 and SWU_RS11895 and SWU_RS11900
   KEGG R02024; MetaNetX MNXR104064

21. Deoxyuridine Kinase (ATP:Deoxyuridine), EC 2.7.1.145, 2.7.1.21
   ATP + Deoxyuridine => ADP + dUMP + H+  (cytosol)
   Genes: SWU_RS05490
   Rhea 28209; KEGG R02099; MetaNetX MNXR97817

22. Thymidylate Synthase, EC 2.1.1.45
   dUMP + 5,10-Methylenetetrahydrofolate => 7,8-Dihydrofolate + dTMP  (cytosol)
   Genes: 1157013.3.2220_20.peg
   KEGG R02101; MetaNetX MNXR104889

23. DTMP Kinase, EC 2.7.4.12, 2.7.4.13, 2.7.4.9
   ATP + dTMP => ADP + dTDP  (cytosol)
   Genes: SWU_RS10585
   Rhea 13520; KEGG R02094; MetaNetX MNXR97804

24. adenylate kinase (dTTP)
   AMP + dTTP <=> ADP + dTDP  (cytosol)
   Genes: 1157013.3.391_17.peg

25. Nucleoside-Diphosphate Kinase (ATP:dTDP), EC 2.7.4.6
   ATP + dTDP <=> ADP + dTTP  (cytosol)
   Genes: SWU_RS15295
   Rhea 27685; KEGG R02093; MetaNetX MNXR101937

26. Deoxyuridine Phosphorylase, EC 2.4.2.1, 2.4.2.2, 2.4.2.3, 2.4.2.4
   Deoxyuridine + phosphate <=> 2-Deoxy-D-ribose 1-phosphate + uracil  (cytosol)
   Genes: (SWU_RS09005 or SWU_RS05585) or SWU_RS05575
   Rhea 22827; KEGG R02484; MetaNetX MNXR97818

27. Inosine hydrolase, EC 3.2.2.8
   H2O + Inosine => Hypoxanthine + D-ribose  (cytosol)
   Genes: SWU_RS09530
   MetaNetX MNXR69281

28. Nucleoside-Diphosphate Kinase (ATP:GDP), EC 2.7.4.6
   ATP + GDP <=> ADP + GTP  (cytosol)
   Genes: SWU_RS15295
   Rhea 27689; KEGG R00330; MetaNetX MNXR96119

29. Nucleoside-Diphosphate Kinase (ATP:UDP), EC 2.7.4.6
   ATP + UDP <=> ADP + UTP  (cytosol)
   Genes: 1157013.3.2261_16.peg
   Rhea 25101; KEGG R00156; MetaNetX MNXR101935

30. CTP Synthase (NH3), EC 6.3.4.2
   ATP + Ammonium + UTP => ADP + CTP + 2 H+ + phosphate  (cytosol)
   Genes: SWU_RS05530
   Rhea 16600; KEGG R00571; MetaNetX MNXR96944

31. UTPcytidine 5-phosphotransferase, EC 2.7.1.48
   Cytidine + UTP => CMP + H+ + UDP  (cytosol)
   Genes: SWU_RS15995
   MetaNetX MNXR73672

32. ribonucleoside-triphosphate reductase (UTP), EC 1.17.4.2
   Reduced thioredoxin + UTP => dUTP + H2O + Oxidized thioredoxin  (cytosol)
   Genes: SWU_RS07930
   KEGG R02023; MetaNetX MNXR104079

33. adenylate kinase (dUTP)
   AMP + dUTP <=> ADP + dUDP  (cytosol)
   Genes: 1157013.3.391_17.peg

34. Nucleoside-Diphosphate Kinase (ATP:dUDP), EC 2.7.4.6
   ATP + dUDP <=> ADP + dUTP  (cytosol)
   Genes: SWU_RS15295
   Rhea 28585; KEGG R02331; MetaNetX MNXR101938

35. Uridine triphosphate:AMP phosphotransferase, EC 2.7.4.10
   AMP + UTP <=> ADP + UDP  (cytosol)
   Genes: 1157013.3.391_17.peg
   MetaNetX MNXR73615

36. 5-Nucleotidase (AMP), EC 3.1.3.5
   AMP + H2O => Adenosine + phosphate  (cytosol)
   Genes: SWU_RS08530
   Rhea 29378; KEGG R00183; MetaNetX MNXR102037

37. Purine-Nucleoside Phosphorylase (Adenosine), EC 2.4.2.1
   Adenosine + phosphate <=> Adenine + alpha-D-Ribose 1-phosphate  (cytosol)
   Genes: SWU_RS05585 or SWU_RS09005
   Rhea 27645; KEGG R01561; MetaNetX MNXR103343

38. Purine-Nucleoside Phosphorylase (Xanthosine), EC 2.4.2.-, 2.4.2.1
   phosphate + xanthosine <=> alpha-D-Ribose 1-phosphate + Xanthine  (cytosol)
   Genes: SWU_RS05585 or SWU_RS09005
   Rhea 27641; KEGG R02297; MetaNetX MNXR103349

39. Ribonucleoside-Diphosphate Reductase (ADP), EC 1.17.4.1
   ADP + Reduced thioredoxin => dADP + H2O + Oxidized thioredoxin  (cytosol)
   Genes: SWU_RS11900 and SWU_RS11895 and SWU_RS11905
   KEGG R02017; MetaNetX MNXR104060

40. adenylate kinase (dATP)
   AMP + dATP <=> ADP + dADP  (cytosol)
   Genes: 1157013.3.391_17.peg

41. guanylate kinase (GMPdATP), EC 2.7.4.8
   dATP + GMP <=> dADP + GDP  (cytosol)
   Genes: SWU_RS14020
   MetaNetX MNXR69139

42. Nucleoside-Diphosphate Kinase (ATP:dADP), EC 2.7.4.6
   ATP + dADP <=> ADP + dATP  (cytosol)
   Genes: SWU_RS15295
   Rhea 27677; KEGG R01137; MetaNetX MNXR101940

43. ATP:AMP Phosphotransferase Ec:2.7.4.11
   ATP + dAMP(2-) <=> ADP + dADP  (cytosol)
   Genes: SWU_RS06030
   MetaNetX MNXR68634

44. Ribonucleoside-Diphosphate Reductase (GDP), EC 1.17.4.1
   GDP + Reduced thioredoxin => dGDP + H2O + Oxidized thioredoxin  (cytosol)
   Genes: SWU_RS11900 and SWU_RS11895 and SWU_RS11905
   KEGG R02019; MetaNetX MNXR104062

45. adenylate kinase (dGTP)
   AMP + dGTP <=> ADP + dGDP  (cytosol)
   Genes: 1157013.3.391_17.peg

46. Deoxyguanylate Kinase (dGMP:ATP), EC 2.7.4.12, 2.7.4.13, 2.7.4.8
   ATP + dGMP <=> ADP + dGDP  (cytosol)
   Genes: SWU_RS14020
   Rhea 12700; KEGG R02090; MetaNetX MNXR97320

47. Nucleoside-Diphosphate Kinase (ATP:dGDP), EC 2.7.4.6
   ATP + dGDP <=> ADP + dGTP  (cytosol)
   Genes: SWU_RS15295
   Rhea 27693; KEGG R01857; MetaNetX MNXR96118

48. Ribonucleoside-Diphosphate Reductase (UDP), EC 1.17.4.1
   Reduced thioredoxin + UDP => dUDP + H2O + Oxidized thioredoxin  (cytosol)
   Genes: SWU_RS11900 and SWU_RS11905 and SWU_RS11895
   KEGG R02018; MetaNetX MNXR104066

49. ribonucleoside-triphosphate reductase (ATP), EC 1.17.4.2
   ATP + Reduced thioredoxin => dATP + H2O + Oxidized thioredoxin  (cytosol)
   Genes: SWU_RS07930
   KEGG R02014; MetaNetX MNXR104070

50. ribonucleoside-triphosphate reductase (GTP), EC 1.17.4.2
   GTP + Reduced thioredoxin => dGTP + H2O + Oxidized thioredoxin  (cytosol)
   Genes: SWU_RS07930
   KEGG R02020; MetaNetX MNXR104073

51. Thymidine Kinase (ATP:Thymidine), EC 2.7.1.145, 2.7.1.21
   ATP + Thymidine => ADP + dTMP + H+  (cytosol)
   Genes: SWU_RS05490
   KEGG R01567; MetaNetX MNXR104885

52. uridylate kinase (UMP), EC 2.7.4.22
   ATP + UMP => ADP + UDP  (cytosol)

53. Adenylosuccinate Synthase, EC 6.3.4.4
   L-aspartate + GTP + IMP => N6-(1,2-Dicarboxyethyl)-AMP + GDP + 2 H+ + phosphate  (cytosol)
   Genes: 1157013.3.888.peg
   Rhea 15756; KEGG R01135; MetaNetX MNXR95495

54. ITPcytidine 5-phosphotransferase, EC 2.7.4.14
   Cytidine + ITP(3-) => CMP + H+ + IDP(3-)  (cytosol)
   Genes: SWU_RS15335
   MetaNetX MNXR73711

55. Nucleoside-Diphosphate Kinase (ATP:IDP), EC 2.7.4.6
   ATP + IDP(3-) <=> ADP + ITP(3-)  (cytosol)
   Genes: SWU_RS15295
   Rhea 30350; KEGG R00722; MetaNetX MNXR101941

56. Deoxyadenosine Kinase, EC 2.7.1.145, 2.7.1.74, 2.7.1.76
   ATP + 2-deoxyadenosine => ADP + dAMP(2-) + H+  (cytosol)
   Genes: (SWU_RS11040 or SWU_RS11035) and (SWU_RS11040 or SWU_RS11035)
   Rhea 23455; KEGG R02089; MetaNetX MNXR97079

57. 5-Nucleotidase (dAMP), EC 3.1.3.5, 3.1.3.89
   dAMP(2-) + H2O => 2-deoxyadenosine + phosphate  (cytosol)
   Genes: SWU_RS08530
   Rhea 29374; KEGG R02088; MetaNetX MNXR102036

58. Guanylate Kinase (GMP:ATP), EC 2.7.4.8
   ATP + GMP <=> ADP + GDP  (cytosol)
   Genes: SWU_RS14020
   Rhea 20783; KEGG R00332; MetaNetX MNXR100144

59. GMP Reductase, EC 1.7.1.7
   GMP + 2 H+ + NADPH => IMP + NADP+ + Ammonium  (cytosol)
   Genes: 1157013.3.2131.peg
   Rhea 17188; KEGG R01134; MetaNetX MNXR100382

60. IMP Dehydrogenase, EC 1.1.1.205
   H2O + IMP + NAD+ => H+ + NADH + Xanthosine 5-phosphate  (cytosol)
   Genes: 1157013.3.1247_21.peg
   Rhea 11711; KEGG R01130; MetaNetX MNXR100830

61. GMP Synthase, EC 6.3.5.2
   ATP + L-glutamine + H2O + Xanthosine 5-phosphate => AMP + L-glutamate + GMP + 2 H+ + Diphosphate  (cytosol)
   Genes: 1157013.3.1246_17.peg
   Rhea 11683; KEGG R01231; MetaNetX MNXR100384

62. 5-Nucleotidase (GMP), EC 3.1.3.5
   GMP + H2O => Guanosine + phosphate  (cytosol)
   Genes: SWU_RS08530
   Rhea 27717; KEGG R01227; MetaNetX MNXR100381

63. Guanosine ribohydrolase, EC 3.2.2.1
   Guanosine + H2O => Guanine + D-ribose  (cytosol)
   Genes: SWU_RS09530
   MetaNetX MNXR69180

64. 5-Nucleotidase (XMP), EC 3.1.3.5
   H2O + Xanthosine 5-phosphate => phosphate + xanthosine  (cytosol)
   Genes: SWU_RS08530
   Rhea 28533; KEGG R02719; MetaNetX MNXR102029

65. Xanthosine hydrolase, EC 3.2.2.8
   H2O + xanthosine => D-ribose + Xanthine  (cytosol)
   Genes: SWU_RS09530
   MetaNetX MNXR70077

66. 5-Nucleotidase (dGMP), EC 3.1.3.5, 3.1.3.89
   dGMP + H2O => Deoxyguanosine + phosphate  (cytosol)
   Genes: SWU_RS08530
   Rhea 29382; KEGG R01968; MetaNetX MNXR102038

67. ATP:Deoxyguanosine 5-Phosphotransferase, EC 2.7.1.113
   ATP + Deoxyguanosine => ADP + dGMP + H+  (cytosol)
   Genes: (SWU_RS11035 or SWU_RS11040) and (SWU_RS11040 or SWU_RS11035)
   MetaNetX MNXR1527

Genes: SWU_RS09050, SWU_RS13110, 1157013.3.391_17.peg, SWU_RS06030, SWU_RS13010, SWU_RS15445, 1157013.3.888.peg, SWU_RS05530, SWU_RS15995, SWU_RS15335, SWU_RS11040, SWU_RS11035, SWU_RS14020, SWU_RS10585, SWU_RS05490, SWU_RS09005, SWU_RS05585, SWU_RS05575, 1157013.3.2131.peg, 1157013.3.1246_17.peg, SWU_RS09530, 1157013.3.1247_21.peg, SWU_RS15295, 1157013.3.2261_16.peg, SWU_RS08530, SWU_RS11900, SWU_RS11895, SWU_RS11905, SWU_RS07930, 1157013.3.2220_20.peg